AGORA2 Escherichia coli KTE38: Beta-alanine metabolism
Organism: Escherichia coli KTE38
8 reactions and 18 genes.

1. Aminobutyraldehyde Dehydrogenase (ABUTD), EC 1.2.1.-, 1.2.1.19, 1.2.1.3
   4-Aminobutanal + Water + Nicotinamide adenine dinucleotide => 4-Aminobutanoate + 2 proton + Nicotinamide adenine dinucleotide - reduced  (cytosol)
   Genes: (WP_000153502.1 or WP_000183976.1 or WP_001075686.1 or WP_000115972.1) or WG7_RS12585 or (WG7_RS24150 or WP_001289165.1 or WP_000799956.1) or WG7_RS12700
   Rhea 19108; KEGG R02549; MetaNetX MNXR95191

2. 4-Aminobutyraldehyde:nad[c]+ oxidoreductase (ABUTR), EC 1.2.1.3
   4-Aminobutanal + Water + Nicotinamide adenine dinucleotide phosphate <=> 4-Aminobutanoate + 2 proton + Nicotinamide adenine dinucleotide phosphate - reduced  (cytosol)
   Genes: WP_000183976.1 or WP_000153502.1 or WP_001075686.1 or WP_000115972.1
   MetaNetX MNXR14923

3. Aspartate 1-Decarboxylase (ASP1DC), EC 4.1.1.11, 4.1.1.15
   L-aspartate + proton => beta-alanine + Carbon dioxide  (cytosol)
   Genes: 1169355.3.263.peg
   Rhea 19500; KEGG R00489; MetaNetX MNXR96077

4. beta-Alanyl-N(pai)-methyl-L-histidine hydrolase (BAMHH)
   Anserine + Water <=> 3-Methylhistidine + beta-alanine  (cytosol)
   Genes: WP_000444560.1

5. N-(D-1-carboxyethyl)-beta-alanine:NAD+ oxidoreductase(beta-alanine-forming) (CEBALAOR)
   beta-Alanopine + Water + Nicotinamide adenine dinucleotide <=> beta-alanine + proton + Nicotinamide adenine dinucleotide - reduced + Pyruvate  (cytosol)
   Genes: WG7_RS25290 or WP_000624375.1

6. N-Acetyl-beta-alanine amidohydrolase (NABALAAH)
   Water + N-Acetyl-beta-alanine <=> Acetate + beta-alanine  (cytosol)
   Genes: WP_001361208.1 or WP_000271154.1 or WG7_RS15360

7. beta-Alanyl-CoA cmmonia-lyase (BACOAAL)
   beta-Alanyl-CoA <=> proton + Ammonium + acryloyl-CoA(4-)  (cytosol)
   Genes: WP_001230103.1 or WG7_RS21220

8. Beta-Aminopropion Aldehyde:NAD+ Oxidoreductase (BAMPPALDOX)
   beta-Aminopropion aldehyde + Water + Nicotinamide adenine dinucleotide => beta-alanine + 2 proton + Nicotinamide adenine dinucleotide - reduced  (cytosol)
   Genes: (WP_000183976.1 or WP_000153502.1 or WP_001075686.1 or WP_000115972.1) or WG7_RS12700
   MetaNetX MNXR95891